# Metabolic pathways - Mycolicibacterium madagascariense (part 8 of 10)
KEGG pathway mmag01100
Organism: Mycolicibacterium madagascariense (Prokaryotes > Bacteria > Actinomycetota > Mycolicibacterium)
Genes are placed on KEGG's reference pathway by orthology. The organism may not use every step.

Further reactions
- 3-Oxoadipyl-CoA <=> 3-Oxoadipate. Succinyl-CoA + 3-Oxoadipate <=> Succinate + 3-Oxoadipyl-CoA (R02990, EC 2.8.3.6). Catalysed by 3-oxoadipate CoA-transferase, alpha subunit: MMAD_03470; 3-oxoadipate CoA-transferase, beta subunit: catJ (MMAD_03460).
- 3,4-Dihydroxyphenylacetaldehyde <=> 3,4-Dihydroxyphenylacetate. 3,4-Dihydroxyphenylacetaldehyde + NAD+ + H2O <=> 3,4-Dihydroxyphenylacetate + NADH + H+ (R03300, EC 1.2.1.39). Catalysed by phenylacetaldehyde dehydrogenase: MMAD_05950, MMAD_17770, MMAD_24320.
- Anthranilate <=> 3-Hydroxyanthranilate. Anthranilate + FADH2 + Oxygen <=> 3-Hydroxyanthranilate + FAD + H2O (R09517, EC 1.14.14.8). Catalysed by anthranilate 3-monooxygenase (FAD) / 4-hydroxyphenylacetate 3-monooxygenase: MMAD_31860.
- 3-Hydroxyanthranilate <=> Cinnavalininate. 2 3-Hydroxyanthranilate + 4 Oxygen <=> Cinnavalininate + 2 Superoxide + 2 Hydrogen peroxide + 2 H+ (R02670, EC 1.11.1.21, 1.11.1.6). Catalysed by catalase: MMAD_28670, katA (MMAD_50080), MMAD_51100; catalase-peroxidase: katG2.
- Nicotinate D-ribonucleotide <=> Nicotinate. Nicotinate D-ribonucleotide + Diphosphate + ADP + Orthophosphate <=> Nicotinate + 5-Phospho-alpha-D-ribose 1-diphosphate + ATP + H2O + H+ (R01724, EC 6.3.4.21). Catalysed by nicotinate phosphoribosyltransferase: MMAD_40180.
- Nicotinate <=> Nicotinamide. Nicotinamide + H2O <=> Nicotinate + Ammonia (R01268, EC 3.5.1.19). Catalysed by nicotinamidase/pyrazinamidase: MMAD_52580.
- Nicotinate D-ribonucleotide <=> Deamino-NAD+. Deamino-NAD+ + H2O <=> AMP + Nicotinate D-ribonucleotide (R03004, EC 3.6.1.22, 3.6.1.9). Catalysed by NAD+ diphosphatase: nudC (MMAD_15460); nucleoside triphosphate diphosphatase: mazG.
- Nicotinate D-ribonucleotide <=> Nicotinate D-ribonucleoside. Nicotinate D-ribonucleotide + H2O <=> Nicotinate D-ribonucleoside + Orthophosphate (R03346, EC 3.1.3.5). Catalysed by 5'-nucleotidase: MMAD_21780.
- Nicotinate D-ribonucleoside <=> Nicotinate. Nicotinate D-ribonucleoside + Orthophosphate <=> Nicotinate + alpha-D-Ribose 1-phosphate + H+ (R02295, EC 2.4.2.1). Catalysed by purine-nucleoside phosphorylase: MMAD_13700.
- NAD+ <=> NADP+. ATP + NAD+ <=> ADP + NADP+ (R00104, EC 2.7.1.23). Catalysed by NAD+ kinase: ppnK (MMAD_32540).
- NAD+ <=> NADP+. NADPH + NAD+ <=> NADP+ + NADH (R00112, EC 1.6.1.1). Catalysed by NAD(P) transhydrogenase: sthA_1 (MMAD_03240), sthA_2 (MMAD_23450).
- NAD+ <=> Nicotinamide. NAD+ + Histone N6-acetyl-L-lysine + H2O <=> Nicotinamide + Histone-L-lysine + O-Acetyl-ADP-ribose + H+ (R10633, EC 2.3.1.286). Catalysed by NAD-dependent protein deacetylase/lipoamidase: sir2 (MMAD_42270).
- NAD+ <=> Nicotinamide. NAD+ + Protein N6-acetyl-L-lysine + H2O <=> Nicotinamide + Protein lysine + O-Acetyl-ADP-ribose + H+ (R10634, EC 2.3.1.286). Catalysed by NAD-dependent protein deacetylase/lipoamidase: sir2.
- NAD+ <=> NADP+. NADPH + NAD+ + H+ <=> NADP+ + NADH + H+ (R13176, EC 7.1.1.1). Catalysed by proton-translocating NAD(P)+ transhydrogenase subunit alpha: pntA (MMAD_53330); proton-translocating NAD(P)+ transhydrogenase subunit beta: pntB (MMAD_53340).
- dGDP <=> dGTP. dGTP + Pyruvate <=> dGDP + Phosphoenolpyruvate (R01858, EC 2.7.1.40). Catalysed by pyruvate kinase: pyk.
- dGDP <=> dGMP. ATP + dGMP <=> ADP + dGDP (R02090, EC 2.7.4.8). Catalysed by guanylate kinase: gmk.
- dCDP <=> dCMP. ATP + dCMP <=> ADP + dCDP (R01665, EC 2.7.4.25). Catalysed by CMP/dCMP kinase: cmk.
- Links Enzyme N6-(lipoyl)lysine + 4-Methyl-2-oxopentanoate and [Dihydrolipoyllysine-residue (2-methylpropanoyl)transferase] S-(3-methylbutanoyl)dihydrolipoyllysine. 4-Methyl-2-oxopentanoate + Enzyme N6-(lipoyl)lysine <=> [Dihydrolipoyllysine-residue (2-methylpropanoyl)transferase] S-(3-methylbutanoyl)dihydrolipoyllysine + CO2 (R01702, EC 1.2.4.4). Catalysed by 2-oxoisovalerate dehydrogenase E1 component: MMAD_09150.
- L-Alanine <=> Pyruvate. L-Alanine + NAD+ + H2O <=> Pyruvate + Ammonia + NADH + H+ (R00396, EC 1.4.1.1). Catalysed by alanine dehydrogenase: ald (MMAD_22870).
- L-Alanine <=> D-Alanine (R00401, EC 5.1.1.1). Catalysed by alanine racemase: alr (MMAD_12480).
- Formate <=> Oxalate. Oxalate <=> Formate + CO2 (R00522, EC 4.1.1.2). Catalysed by oxalate decarboxylase: MMAD_10610.
- L-Citrulline <=> L-Arginine. L-Arginine + H2O <=> L-Citrulline + Ammonia (R00552, EC 3.5.3.6). Catalysed by arginine deiminase: arcA (MMAD_43900).
- 4-Guanidinobutanamide <=> 4-Guanidinobutanoate. 4-Guanidinobutanamide + H2O <=> 4-Guanidinobutanoate + Ammonia (R03180, EC 3.5.1.4). Catalysed by amidase: MMAD_00420, amiC, MMAD_29360, amiA2, amiB2.
- 4-Guanidinobutanoate <=> 4-Aminobutanoate. 4-Guanidinobutanoate + H2O <=> 4-Aminobutanoate + Urea (R01990, EC 3.5.3.7). Catalysed by guanidinobutyrase: speB_5 (MMAD_29580).
- Indole <=> L-Tryptophan. L-Serine + Indole <=> L-Tryptophan + H2O (R00674, EC 4.2.1.20). Catalysed by tryptophan synthase alpha chain: trpA; tryptophan synthase beta chain: trpB.
- 3-Dehydroshikimate <=> Shikimate. Shikimate + NAD+ <=> 3-Dehydroshikimate + NADH + H+ (R06847, EC 1.1.1.24). Catalysed by quinate/shikimate dehydrogenase (NAD+): aroE_1 (MMAD_03550).
- Pyridoxal phosphate <=> Pyridoxamine phosphate. Pyridoxamine phosphate + H2O + Oxygen <=> Pyridoxal phosphate + Ammonia + Hydrogen peroxide (R00277, EC 1.4.3.5). Catalysed by pyridoxamine 5'-phosphate oxidase: MMAD_46090.
- D-Glucono-1,5-lactone <=> beta-D-Glucose. beta-D-Glucose + NAD+ <=> D-Glucono-1,5-lactone + NADH + H+ (R01520, EC 1.1.1.47). Catalysed by glucose 1-dehydrogenase: gdh_1 (MMAD_24070).
- D-Glucono-1,5-lactone <=> beta-D-Glucose. beta-D-Glucose + NADP+ <=> D-Glucono-1,5-lactone + NADPH + H+ (R01521, EC 1.1.1.47). Catalysed by glucose 1-dehydrogenase: gdh_1.
- D-Gluconic acid <=> 6-Phospho-D-gluconate. ATP + D-Gluconic acid <=> ADP + 6-Phospho-D-gluconate (R01737, EC 2.7.1.12). Catalysed by gluconokinase: aroK_2 (MMAD_27550).
- O-Phospho-L-serine <=> L-Cysteine. O-Phospho-L-serine + Hydrogen sulfide <=> L-Cysteine + Orthophosphate (R07274, EC 2.5.1.47). Catalysed by cysteine synthase: MMAD_24450, MMAD_49730.
- Thiamine <=> 5-(2-Hydroxyethyl)-4-methylthiazole + 4-Amino-5-hydroxymethyl-2-methylpyrimidine. Thiamine + H2O <=> 4-Amino-5-hydroxymethyl-2-methylpyrimidine + 5-(2-Hydroxyethyl)-4-methylthiazole + H+ (R02133, EC 3.5.99.2). Catalysed by thiaminase (transcriptional activator TenA): MMAD_29140.
- 4-Amino-5-aminomethyl-2-methylpyrimidine <=> 4-Amino-5-hydroxymethyl-2-methylpyrimidine. 4-Amino-5-aminomethyl-2-methylpyrimidine + H2O <=> 4-Amino-5-hydroxymethyl-2-methylpyrimidine + Ammonia (R09993, EC 3.5.99.2). Catalysed by thiaminase (transcriptional activator TenA): MMAD_29140.
- Tryptamine <=> Indole-3-acetaldehyde. Tryptamine + H2O + Oxygen <=> Indole-3-acetaldehyde + Ammonia + Hydrogen peroxide (R02173, EC 1.4.3.4). Catalysed by monoamine oxidase: MMAD_17040, MMAD_50720.
- Androstenedione <=> Androsta-1,4-diene-3,17-dione. Androstenedione + Acceptor <=> Androsta-1,4-diene-3,17-dione + Reduced acceptor (R09884, EC 1.3.99.4). Catalysed by 3-oxosteroid 1-dehydrogenase: MMAD_39640, MMAD_39690, ksdD (MMAD_48010).
- Androsta-1,4-diene-3,17-dione <=> 9alpha-Hydroxyandrosta-1,4-diene-3,17-dione. Androsta-1,4-diene-3,17-dione + 2 Reduced ferredoxin + 2 H+ + Oxygen <=> 9alpha-Hydroxyandrosta-1,4-diene-3,17-dione + 2 Oxidized ferredoxin + H2O (R09860, EC 1.14.15.30). Catalysed by 3-ketosteroid 9alpha-monooxygenase subunit A: MMAD_02700, kshA (MMAD_47870); 3-ketosteroid 9alpha-monooxygenase subunit B: kshB (MMAD_48600).
- 3-Hydroxy-9,10-secoandrosta-1,3,5(10)-triene-9,17-dione <=> 3,4-Dihydroxy-9,10-secoandrosta-1,3,5(10)-triene-9,17-dione. 3-Hydroxy-9,10-secoandrosta-1,3,5(10)-triene-9,17-dione + Reduced FMN + Oxygen <=> 3,4-Dihydroxy-9,10-secoandrosta-1,3,5(10)-triene-9,17-dione + FMN + H2O (R09819, EC 1.14.14.12). Catalysed by 3-hydroxy-9,10-secoandrosta-1,3,5(10)-triene-9,17-dione monooxygenase: MMAD_48590; 3-hydroxy-9,10-secoandrosta-1,3,5(10)-triene-9,17-dione monooxygenase reductase component: MMAD_48560.
- 3,4-Dihydroxy-9,10-secoandrosta-1,3,5(10)-triene-9,17-dione <=> 3-Hydroxy-5,9,17-trioxo-4,5:9,10-disecoandrosta-1(10),2-dien-4-oate. 3,4-Dihydroxy-9,10-secoandrosta-1,3,5(10)-triene-9,17-dione + Oxygen <=> 3-Hydroxy-5,9,17-trioxo-4,5:9,10-disecoandrosta-1(10),2-dien-4-oate (R04597, EC 1.13.11.25). Catalysed by 3,4-dihydroxy-9,10-secoandrosta-1,3,5(10)-triene-9,17-dione 4,5-dioxygenase: MMAD_48570.
- 3-Hydroxy-5,9,17-trioxo-4,5:9,10-disecoandrosta-1(10),2-dien-4-oate <=> 3-[(3aS,4S,7aS)-7a-Methyl-1,5-dioxo-octahydro-1H-inden-4-yl]propanoate. 3-Hydroxy-5,9,17-trioxo-4,5:9,10-disecoandrosta-1(10),2-dien-4-oate + H2O <=> 3-[(3aS,4S,7aS)-7a-Methyl-1,5-dioxo-octahydro-1H-inden-4-yl]propanoate + (2Z,4Z)-2-Hydroxyhexa-2,4-dienoate (R09883, EC 3.7.1.17). Catalysed by 4,5:9,10-diseco-3-hydroxy-5,9,17-trioxoandrosta-1(10),2-diene-4-oate hydrolase: MMAD_48580.
- 3-[(3aS,4S,7aS)-7a-Methyl-1,5-dioxo-octahydro-1H-inden-4-yl]propanoate <=> 3-[(3aS,4S,7aS)-7a-Methyl-1,5-dioxo-octahydro-1H-inden-4-yl]propanoyl-CoA. ATP + 3-[(3aS,4S,7aS)-7a-Methyl-1,5-dioxo-octahydro-1H-inden-4-yl]propanoate + CoA <=> AMP + Diphosphate + 3-[(3aS,4S,7aS)-7a-Methyl-1,5-dioxo-octahydro-1H-inden-4-yl]propanoyl-CoA (R10769, EC 6.2.1.41). Catalysed by HIP---CoA ligase: MMAD_38850, fadD3 (MMAD_48440).
- Thymine <=> Thymidine. Thymidine + Orthophosphate <=> Thymine + 2-Deoxy-D-ribose 1-phosphate (R01570, EC 2.4.2.4). Catalysed by thymidine phosphorylase: deoA (MMAD_13400).
- dTTP <=> dTMP. dTTP + H2O <=> dTMP + Diphosphate (R11323, EC 3.6.1.9, 3.6.1.-). Catalysed by nucleoside triphosphate diphosphatase: mazG; nucleoside triphosphate pyrophosphatase: MMAD_14440.
- Thymidine <=> dTMP. dTMP + H2O <=> Thymidine + Orthophosphate (R01569, EC 3.1.3.5). Catalysed by 5'-nucleotidase: MMAD_21780.
- Toluene <=> o-Cresol. Toluene + Oxygen + NADH + H+ <=> o-Cresol + NAD+ + H2O (R03560, EC 1.14.13.243). Catalysed by phenol/toluene 2-monooxygenase (NADH) P3/A3: mphN; phenol/toluene 2-monooxygenase (NADH) P2/A2: MMAD_31790.
- o-Cresol <=> 2,3-Dihydroxytoluene. o-Cresol + Oxygen + NADH + H+ <=> 2,3-Dihydroxytoluene + NAD+ + H2O (R03608, EC 1.14.13.243). Catalysed by phenol/toluene 2-monooxygenase (NADH) P3/A3: mphN; phenol/toluene 2-monooxygenase (NADH) P2/A2: MMAD_31790.
- Toluene <=> 4-Cresol. Toluene + NADH + H+ + Oxygen <=> 4-Cresol + NAD+ + H2O (R05666, EC 1.14.13.236). Catalysed by toluene monooxygenase system protein A: MMAD_01710; toluene monooxygenase system ferredoxin subunit: nirD; toluene monooxygenase system protein D: MMAD_01680; toluene monooxygenase system protein E: MMAD_01670.
- 7,8-Diaminononanoate <=> 8-Amino-7-(carboxyamino)nonanoate. 7,8-Diaminononanoate + CO2 <=> 8-Amino-7-(carboxyamino)nonanoate (R12933, EC 6.3.3.3). Catalysed by dethiobiotin synthetase: bioD.
- Pimeloyl-CoA <=> 6-Carboxyhex-2-enoyl-CoA. Pimeloyl-CoA + NAD+ <=> 6-Carboxyhex-2-enoyl-CoA + NADH + H+ (R05311, EC 1.3.1.62). Catalysed by pimeloyl-CoA dehydrogenase large subunit: MMAD_19200; pimeloyl-CoA dehydrogenase small subunit: MMAD_19190.
- 3-Hydroxypimeloyl-CoA <=> 3-Oxopimeloyl-CoA. 3-Hydroxypimeloyl-CoA + NAD+ <=> 3-Oxopimeloyl-CoA + NADH + H+ (R05305, EC 1.1.1.35). Catalysed by 3-hydroxyacyl-CoA dehydrogenase / enoyl-CoA hydratase / 3-hydroxybutyryl-CoA epimerase: fadB.
- 3-Oxopimeloyl-CoA <=> Glutaryl-CoA. 3-Oxopimeloyl-CoA + CoA <=> Glutaryl-CoA + Acetyl-CoA (R05586, EC 2.3.1.16). Catalysed by acetyl-CoA acyltransferase: MMAD_01300, MMAD_19640, MMAD_25170, MMAD_39360, MMAD_42470, ltp1.
- Biotin <=> Biotinyl-5'-AMP. ATP + Biotin <=> Diphosphate + Biotinyl-5'-AMP (R01074, EC 6.3.4.15). Catalysed by BirA family transcriptional regulator, biotin operon repressor / biotin---[acetyl-CoA-carboxylase] ligase: birA (MMAD_14690).
- Biotinyl-5'-AMP <=> Holo-[carboxylase]. Biotinyl-5'-AMP + Apo-[carboxylase] <=> AMP + Holo-[carboxylase] (R05145, EC 6.3.4.15). Catalysed by BirA family transcriptional regulator, biotin operon repressor / biotin---[acetyl-CoA-carboxylase] ligase: birA.
- (S)-Allantoin <=> (R)(-)-Allantoin (R03925, EC 5.1.99.3). Catalysed by allantoin racemase: MMAD_11200, MMAD_35530.
- Urea <=> Urea-1-carboxylate. ATP + Urea + HCO3- <=> ADP + Orthophosphate + Urea-1-carboxylate (R00774, EC 6.3.4.6). Catalysed by urea/guanidine carboxylase: MMAD_20230.
- Urea-1-carboxylate <=> CO2. Urea-1-carboxylate + H2O <=> 2 CO2 + 2 Ammonia (R00005, EC 3.5.1.54). Catalysed by allophanate hydrolase: MMAD_20240, MMAD_29840.
- Urea <=> HCO3-. Urea + 2 H2O <=> HCO3- + 2 Ammonia (R13420, EC 3.5.1.5). Catalysed by urease subunit alpha: ureC (MMAD_30390); urease subunit beta: ureB (MMAD_30400); urease subunit gamma: ureA (MMAD_30410).
- HCO3- <=> CO2. HCO3- + H+ <=> CO2 + H2O (R10092, EC 4.2.1.1). Catalysed by carbonic anhydrase: MMAD_04250, mtcA2 (MMAD_48850).
- ADP-glucose <=> alpha-Maltose 1-phosphate. ADP-glucose + D-Glucose 1-phosphate <=> ADP + alpha-Maltose 1-phosphate (R11530, EC 2.4.1.342). Catalysed by alpha-maltose-1-phosphate synthase: MMAD_41620.
- alpha-Maltose 1-phosphate <=> Amylose. alpha-Maltose 1-phosphate + Amylose(n) <=> Orthophosphate + Amylose(n+2) (R09994, EC 2.4.99.16). Catalysed by starch synthase (maltosyl-transferring): glgE (MMAD_40220).
- Starch <=> Dextrin. Starch <=> Dextrin + Maltose (R02112, EC 3.2.1.133). Catalysed by cyclomaltodextrinase / maltogenic alpha-amylase / neopullulanase: MMAD_29920.
- Cyclomaltodextrin <=> Maltodextrin. Cyclomaltodextrin + H2O <=> Maltodextrin (R03122, EC 3.2.1.54). Catalysed by cyclomaltodextrinase / maltogenic alpha-amylase / neopullulanase: MMAD_29920.
- Maltodextrin <=> Maltose. Maltodextrin + H2O <=> Maltose (R11262, EC 3.2.1.133). Catalysed by cyclomaltodextrinase / maltogenic alpha-amylase / neopullulanase: MMAD_29920.
- Maltose <=> D-Glucose. Maltose + H2O <=> 2 D-Glucose (R00028, EC 3.2.1.20). Catalysed by alpha-glucosidase: MMAD_10570, MMAD_37980.
- Maltose <=> D-Glucose. Amylose + n D-Glucose <=> n Maltose (R05196, EC 2.4.1.25). Catalysed by 4-alpha-glucanotransferase: malQ_1, malQ_2.
- Maltose <=> alpha-Maltose 1-phosphate. ATP + Maltose <=> ADP + alpha-Maltose 1-phosphate (R09945, EC 2.7.1.175). Catalysed by maltokinase: MMAD_43370, mak (MMAD_52660).
- S-Adenosyl-L-homocysteine <=> S-Inosyl-L-homocysteine. S-Adenosyl-L-homocysteine + H2O <=> S-Inosyl-L-homocysteine + Ammonia (R00193, EC 3.5.4.28). Catalysed by 5-methylthioadenosine/S-adenosylhomocysteine deaminase: MMAD_35520.
- 4a-Hydroxytetrahydrobiopterin <=> Dihydrobiopterin. 4a-Hydroxytetrahydrobiopterin <=> Dihydrobiopterin + H2O (R04734, EC 4.2.1.96). Catalysed by 4a-hydroxytetrahydrobiopterin dehydratase: MMAD_22570, MMAD_42020.
- Tetrahydrobiopterin <=> 7,8-Dihydrobiopterin. Tetrahydrobiopterin + NADP+ <=> 7,8-Dihydrobiopterin + NADPH + H+ (R11765, EC 1.5.1.3). Catalysed by dihydrofolate reductase: folA.
- Tyramine <=> 4-Hydroxyphenylacetaldehyde. Tyramine + H2O + Oxygen <=> 4-Hydroxyphenylacetaldehyde + Ammonia + Hydrogen peroxide (R02382, EC 1.4.3.21, 1.4.3.4, 1.4.3.-). Catalysed by monoamine oxidase: MMAD_17040, MMAD_50720; primary-amine oxidase: MMAD_22010, MMAD_27510; tyramine oxidase subunit B: MMAD_22420.
- Trehalose dimycolate <=> Mycolic acid. Trehalose dimycolate + H2O <=> Mycolic acid + Trehalose monomycolate (R13279). Catalysed by trehalose dimycolate hydrolase: MMAD_12090; trehalose dimycolate hydrolase: MMAD_28010.
- 1,3-Diaminopropane <=> 3-Aminopropanal. 1,3-Diaminopropane + Oxygen + H2O <=> 3-Aminopropanal + Ammonia + Hydrogen peroxide (R03139, EC 1.4.3.21). Catalysed by primary-amine oxidase: MMAD_22010, MMAD_27510.
- Galactosylceramide <=> Sulfatide. Sulfatide + H2O <=> Galactosylceramide + Sulfate (R04856, EC 3.1.6.1). Catalysed by arylsulfatase: MMAD_42710.
- Reduced FMN <=> FMN. Reduced FMN + NADP+ <=> FMN + NADPH + H+ (R05706, EC 1.5.1.38). Catalysed by FMN reductase: MMAD_24430.
- Reduced FMN <=> Dimethylbenzimidazole. Reduced FMN + Oxygen <=> Dimethylbenzimidazole + D-Erythrose 4-phosphate + H2O (R09083, EC 1.13.11.79). Catalysed by 5,6-dimethylbenzimidazole synthase: MMAD_09640.
- Reduced FMN <=> Prenylated FMNH2. Dimethylallyl phosphate + Reduced FMN <=> Prenylated FMNH2 + Orthophosphate (R11225, EC 2.5.1.129). Catalysed by flavin prenyltransferase: ubiX_1, ubiX_2.
- Formaldehyde <=> Formate. Formaldehyde + NAD+ + H2O <=> Formate + NADH + H+ (R00604, EC 1.2.1.46). Catalysed by glutathione-independent formaldehyde dehydrogenase: fdh (MMAD_03040), fdhA-2 (MMAD_05990).
- S-(Hydroxymethyl)glutathione <=> S-Formylglutathione. S-(Hydroxymethyl)glutathione + NAD+ <=> S-Formylglutathione + NADH + H+ (R06983, EC 1.1.1.284). Catalysed by S-(hydroxymethyl)glutathione dehydrogenase / alcohol dehydrogenase: MMAD_47350, MMAD_55040.
- Methylamine <=> N-Methyl-L-glutamate. Methylamine + L-Glutamate <=> Ammonia + N-Methyl-L-glutamate (R01586, EC 2.1.1.21). Catalysed by methylamine---glutamate N-methyltransferase subunit A: MMAD_50230; methylamine---glutamate N-methyltransferase subunit B: MMAD_50240; methylamine---glutamate N-methyltransferase subunit C: MMAD_50250.
- Molybdoenzyme molybdenum cofactor <=> Guanylyl molybdenum cofactor. Molybdoenzyme molybdenum cofactor + GTP <=> Guanylyl molybdenum cofactor + Diphosphate (R11581, EC 2.7.7.77). Catalysed by molybdenum cofactor guanylyltransferase: mobA (MMAD_37280).
- Dopamine <=> 3,4-Dihydroxyphenylacetaldehyde. Dopamine + H2O + Oxygen <=> 3,4-Dihydroxyphenylacetaldehyde + Ammonia + Hydrogen peroxide (R04300, EC 1.4.3.21, 1.4.3.4, 1.4.3.-). Catalysed by monoamine oxidase: MMAD_17040, MMAD_50720; primary-amine oxidase: MMAD_22010, MMAD_27510; tyramine oxidase subunit B: MMAD_22420.
- Dopamine <=> 3-Methoxytyramine. S-Adenosyl-L-methionine + Dopamine <=> S-Adenosyl-L-homocysteine + 3-Methoxytyramine (R04301, EC 2.1.1.6). Catalysed by catechol O-methyltransferase: MMAD_52960.
- 3-Methoxytyramine <=> 3-Methoxy-4-hydroxyphenylacetaldehyde. 3-Methoxytyramine + H2O + Oxygen <=> 3-Methoxy-4-hydroxyphenylacetaldehyde + Hydrogen peroxide + Ammonia (R04890, EC 1.4.3.4). Catalysed by monoamine oxidase: MMAD_17040, MMAD_50720.
- Homovanillate <=> 3,4-Dihydroxyphenylacetate. S-Adenosyl-L-methionine + 3,4-Dihydroxyphenylacetate <=> S-Adenosyl-L-homocysteine + Homovanillate (R03304, EC 2.1.1.6). Catalysed by catechol O-methyltransferase: MMAD_52960.
- 5-Oxoproline <=> L-Glutamate. ATP + 5-Oxoproline + 2 H2O <=> ADP + Orthophosphate + L-Glutamate (R00251, EC 3.5.2.9). Catalysed by 5-oxoprolinase (ATP-hydrolysing) subunit A: MMAD_48750.
- Propanoate <=> Propanoyl-CoA. ATP + Propanoate + CoA <=> AMP + Diphosphate + Propanoyl-CoA (R00925, EC 6.2.1.1, 6.2.1.17). Catalysed by acetyl-CoA synthetase: MMAD_49540; propionyl-CoA synthetase: MMAD_43510.
- Propanoate <=> Propanoyl phosphate. ATP + Propanoate <=> ADP + Propanoyl phosphate (R01353, EC 2.7.2.1). Catalysed by acetate kinase: ackA.
- D-Galactosamine 6-phosphate <=> D-Tagatose 6-phosphate. D-Galactosamine 6-phosphate + H2O <=> D-Tagatose 6-phosphate + Ammonia (R08365, EC 3.5.99.-). Catalysed by D-galactosamine 6-phosphate deaminase/isomerase: MMAD_52240.
- D-Tagatose 6-phosphate <=> D-Tagatose 1,6-bisphosphate. D-Tagatose 6-phosphate + ATP <=> D-Tagatose 1,6-bisphosphate + ADP (R03236, EC 2.7.1.11). Catalysed by ATP-dependent phosphofructokinase / diphosphate-dependent phosphofructokinase: pfkA.
- D-Tagatose 1,6-bisphosphate <=> D-Glyceraldehyde 3-phosphate. D-Tagatose 1,6-bisphosphate <=> Glycerone phosphate + D-Glyceraldehyde 3-phosphate (R01069, EC 4.1.2.40). Catalysed by D-tagatose-1,6-bisphosphate aldolase subunit GatZ/KbaZ: MMAD_52230.
- myo-Inositol 4-phosphate <=> myo-Inositol. myo-Inositol 4-phosphate + H2O <=> myo-Inositol + Orthophosphate (R01186, EC 3.1.3.25). Catalysed by myo-inositol-1(or 4)-monophosphatase: MMAD_23600, impA.
- 4-Aminobutyraldehyde <=> 4-Aminobutanoate. 4-Aminobutyraldehyde + NADP+ + H2O <=> 4-Aminobutanoate + NADPH + H+ (R01986, EC 1.2.1.3). Catalysed by aldehyde dehydrogenase (NAD+): MMAD_05220, MMAD_16080, MMAD_16220, MMAD_39040, MMAD_47280, MMAD_53600, MMAD_55800.
- 4-Aminobutyraldehyde <=> 4-Aminobutanoate. 4-Aminobutyraldehyde + NAD+ + H2O <=> 4-Aminobutanoate + NADH + H+ (R02549, EC 1.2.1.19, 1.2.1.3). Catalysed by aldehyde dehydrogenase (NAD+): MMAD_05220, MMAD_16080, MMAD_16220, MMAD_39040, MMAD_47280, MMAD_53600, MMAD_55800; aminobutyraldehyde dehydrogenase: MMAD_42170.
- N-Methylputrescine <=> 1-Methylpyrrolinium. N-Methylputrescine + Oxygen + H+ <=> 1-Methylpyrrolinium + Hydrogen peroxide + Ammonia (R04027, EC 1.4.3.21). Catalysed by primary-amine oxidase: MMAD_22010, MMAD_27510.
- L-Noradrenaline <=> 3,4-Dihydroxymandelaldehyde. L-Noradrenaline + H2O + Oxygen <=> 3,4-Dihydroxymandelaldehyde + Ammonia + Hydrogen peroxide (R02532, EC 1.4.3.4). Catalysed by monoamine oxidase: MMAD_17040, MMAD_50720.
- 3,4-Dihydroxymandelaldehyde <=> L-Adrenaline. L-Adrenaline + H2O + Oxygen <=> 3,4-Dihydroxymandelaldehyde + Methylamine + Hydrogen peroxide (R02919, EC 1.4.3.4). Catalysed by monoamine oxidase: MMAD_17040, MMAD_50720.
- L-Adrenaline <=> L-Metanephrine. S-Adenosyl-L-methionine + L-Adrenaline <=> S-Adenosyl-L-homocysteine + L-Metanephrine (R02920, EC 2.1.1.6). Catalysed by catechol O-methyltransferase: MMAD_52960.
- L-Metanephrine <=> 3-Methoxy-4-hydroxyphenylglycolaldehyde. L-Metanephrine + H2O + Oxygen <=> 3-Methoxy-4-hydroxyphenylglycolaldehyde + Hydrogen peroxide + Methylamine (R04894, EC 1.4.3.4). Catalysed by monoamine oxidase: MMAD_17040, MMAD_50720.
- 3,4-Dihydroxymandelaldehyde <=> 3,4-Dihydroxyphenylethyleneglycol. 3,4-Dihydroxyphenylethyleneglycol + NAD+ <=> 3,4-Dihydroxymandelaldehyde + NADH + H+ (R04880, EC 1.1.1.1). Catalysed by alcohol dehydrogenase: MMAD_07190, adh_2; S-(hydroxymethyl)glutathione dehydrogenase / alcohol dehydrogenase: MMAD_47350, MMAD_55040.
- 3,4-Dihydroxyphenylethyleneglycol <=> 3-Methoxy-4-hydroxyphenylethyleneglycol. S-Adenosyl-L-methionine + 3,4-Dihydroxyphenylethyleneglycol <=> S-Adenosyl-L-homocysteine + 3-Methoxy-4-hydroxyphenylethyleneglycol (R04881, EC 2.1.1.6). Catalysed by catechol O-methyltransferase: MMAD_52960.
- 3,4-Dihydroxymandelate <=> 3-Methoxy-4-hydroxymandelate. S-Adenosyl-L-methionine + 3,4-Dihydroxymandelate <=> S-Adenosyl-L-homocysteine + 3-Methoxy-4-hydroxymandelate (R04887, EC 2.1.1.6). Catalysed by catechol O-methyltransferase: MMAD_52960.
- L-Noradrenaline <=> L-Normetanephrine. S-Adenosyl-L-methionine + L-Noradrenaline <=> S-Adenosyl-L-homocysteine + L-Normetanephrine (R02534, EC 2.1.1.6). Catalysed by catechol O-methyltransferase: MMAD_52960.
- L-Normetanephrine <=> 3-Methoxy-4-hydroxyphenylglycolaldehyde. L-Normetanephrine + H2O + Oxygen <=> 3-Methoxy-4-hydroxyphenylglycolaldehyde + Ammonia + Hydrogen peroxide (R04893, EC 1.4.3.4). Catalysed by monoamine oxidase: MMAD_17040, MMAD_50720.
- Creatinine <=> Creatine. Creatinine + H2O <=> Creatine (R01884, EC 3.5.2.10). Catalysed by creatinine amidohydrolase: MMAD_04030, MMAD_31380.
- Creatinine <=> N-Methylhydantoin. Creatinine + H2O <=> N-Methylhydantoin + Ammonia (R02922, EC 3.5.4.21). Catalysed by cytosine/creatinine deaminase: MMAD_37880.
- L-Glutamate 5-semialdehyde <=> L-Glutamate. L-Glutamate 5-semialdehyde + NAD+ + H2O <=> L-Glutamate + NADH + H+ (R00245, EC 1.2.1.88). Catalysed by 1-pyrroline-5-carboxylate dehydrogenase: pruA.
- 3'-Phosphoadenylyl sulfate <=> Adenylyl sulfate. 3'-Phosphoadenylyl sulfate + H2O <=> Adenylyl sulfate + Orthophosphate (R00508, EC 3.1.3.7). Catalysed by 3'(2'), 5'-bisphosphate nucleotidase: MMAD_33810, MMAD_40800; bifunctional oligoribonuclease and PAP phosphatase NrnA: MMAD_22660.
- UDP-L-arabinose <=> UDP-L-arabinofuranose (R09009, EC 5.4.99.9). Catalysed by UDP-galactopyranose mutase: glf.
- Raffinose <=> Sucrose. Raffinose + H2O <=> D-Galactose + Sucrose (R01103, EC 3.2.1.22). Catalysed by alpha-galactosidase: MMAD_16850, MMAD_41740.
- Melibiose <=> D-Glucose. Melibiose + H2O <=> D-Galactose + D-Glucose (R01101, EC 3.2.1.22). Catalysed by alpha-galactosidase: MMAD_16850, MMAD_41740.
- D-Gal alpha 1->6D-Gal alpha 1->6D-Glucose <=> D-Galactose. D-Gal alpha 1->6D-Gal alpha 1->6D-Glucose + H2O <=> D-Galactose + Melibiose (R05549, EC 3.2.1.22). Catalysed by alpha-galactosidase: MMAD_16850, MMAD_41740.
- Raffinose <=> Stachyose. Stachyose + H2O <=> Raffinose + D-Galactose (R03634, EC 3.2.1.22). Catalysed by alpha-galactosidase: MMAD_16850, MMAD_41740.
- sn-Glycerol 3-phosphate <=> Glycerol. sn-Glycerol 3-phosphate + H2O <=> Glycerol + Orthophosphate (R00841, EC 3.1.3.21). Catalysed by glycerol-1-phosphatase: MMAD_32570.
- sn-Glycerol 3-phosphate <=> Glycerone phosphate. sn-Glycerol 3-phosphate + NAD+ <=> Glycerone phosphate + NADH + H+ (R00842, EC 1.1.1.94). Catalysed by glycerol-3-phosphate dehydrogenase (NAD(P)+): gpsA2 (MMAD_09410), gpsA (MMAD_21080).
- sn-Glycerol 3-phosphate <=> Glycerone phosphate. sn-Glycerol 3-phosphate + NADP+ <=> Glycerone phosphate + NADPH + H+ (R00844, EC 1.1.1.94). Catalysed by glycerol-3-phosphate dehydrogenase (NAD(P)+): gpsA2, gpsA.
- sn-Glycerol 3-phosphate <=> Glycerol. ATP + Glycerol <=> ADP + sn-Glycerol 3-phosphate (R00847, EC 2.7.1.30). Catalysed by glycerol kinase: MMAD_03670, glpK (MMAD_12230).
- sn-Glycerol 3-phosphate <=> Glycerone phosphate. sn-Glycerol 3-phosphate + FAD <=> Glycerone phosphate + FADH2 (R00848, EC 1.1.5.3). Catalysed by glycerol-3-phosphate dehydrogenase: MMAD_03680, glpD2 (MMAD_13750), glpD1 (MMAD_35170).
- Acylglycerone phosphate <=> O-Alkylglycerone phosphate. Acylglycerone phosphate + Long-chain alcohol <=> O-Alkylglycerone phosphate + Long-chain acid anion (R04311, EC 2.5.1.26). Catalysed by alkyldihydroxyacetonephosphate synthase: MMAD_35190.
- 1,2-Diacyl-sn-glycerol <=> Phosphatidate. ATP + 1,2-Diacyl-sn-glycerol <=> ADP + Phosphatidate (R02240, EC 2.7.1.107). Catalysed by diacylglycerol kinase (ATP): MMAD_35200.
- N-Acetyl-D-glucosamine 6-phosphate <=> D-Glucosamine 6-phosphate. N-Acetyl-D-glucosamine 6-phosphate + H2O <=> D-Glucosamine 6-phosphate + Acetate (R02059, EC 3.5.1.25). Catalysed by N-acetylglucosamine-6-phosphate deacetylase: nagA (MMAD_17820).
- Lactosylceramide <=> Globotriaosylceramide. H2O + Globotriaosylceramide <=> D-Galactose + Lactosylceramide (R05961, EC 3.2.1.22). Catalysed by alpha-galactosidase: MMAD_16850, MMAD_41740.
- CDP-diacylglycerol <=> Phosphatidylglycerophosphate. CDP-diacylglycerol + sn-Glycerol 3-phosphate <=> CMP + Phosphatidylglycerophosphate (R01801, EC 2.7.8.5). Catalysed by CDP-diacylglycerol---glycerol-3-phosphate 3-phosphatidyltransferase: pgsA (MMAD_23140), MMAD_24780.
- CDP-diacylglycerol + Phosphatidylglycerol <=> Cardiolipin. Phosphatidylglycerol + CDP-diacylglycerol <=> Cardiolipin + CMP (R02030, EC 2.7.8.41). Catalysed by cardiolipin synthase (CMP-forming): MMAD_30620.
- D-Glucose 6-phosphate <=> D-Glucose. ATP + D-Glucose <=> ADP + D-Glucose 6-phosphate (R00299, EC 2.7.1.2). Catalysed by glucokinase: MMAD_10700.
- D-Glucose 6-phosphate <=> D-Fructose 6-phosphate (R00771, EC 5.3.1.9). Catalysed by glucose-6-phosphate isomerase: pgi.
- D-Glucose 6-phosphate <=> 1D-myo-Inositol 3-phosphate (R07324, EC 5.5.1.4). Catalysed by myo-inositol-1-phosphate synthase: MMAD_00510.
- D-Ornithine <=> D-Arginine. D-Arginine + H2O <=> D-Ornithine + Urea (R02458, EC 3.5.3.10). Catalysed by guanidinobutyrase / D-arginase: speB_1 (MMAD_13490), speB_3 (MMAD_20140), speB_4 (MMAD_22900).
- Glutathione <=> Cys-Gly. Glutathione + H2O <=> Cys-Gly + L-Glutamate (R00494, EC 3.4.19.13). Catalysed by gamma-glutamyltranspeptidase / glutathione hydrolase: ggt (MMAD_13300).
- Cys-Gly <=> Glycine + L-Cysteine. Cys-Gly + H2O <=> L-Cysteine + Glycine (R00899, EC 3.4.11.1, 3.4.11.2). Catalysed by leucyl aminopeptidase: pepA (MMAD_34760); aminopeptidase N: pepN (MMAD_37920).
- Glutathione <=> (5-L-Glutamyl)-L-amino acid. Glutathione + L-Amino acid <=> Cys-Gly + (5-L-Glutamyl)-L-amino acid (R01262, EC 2.3.2.2). Catalysed by gamma-glutamyltranspeptidase / glutathione hydrolase: ggt.
- R-S-Glutathione <=> R-S-Cysteinylglycine. R-S-Glutathione + H2O <=> R-S-Cysteinylglycine + L-Glutamate (R03916, EC 2.3.2.2). Catalysed by gamma-glutamyltranspeptidase / glutathione hydrolase: ggt.
- R-S-Cysteinylglycine <=> S-Substituted L-cysteine. R-S-Cysteinylglycine + H2O <=> S-Substituted L-cysteine + Glycine (R04951, EC 3.4.11.1, 3.4.11.2). Catalysed by leucyl aminopeptidase: pepA; aminopeptidase N: pepN.
- Glutathione disulfide <=> Glutathione. Hydrogen peroxide + 2 Glutathione <=> Glutathione disulfide + 2 H2O (R00274, EC 1.11.1.9). Catalysed by glutathione peroxidase: MMAD_47120.
- L-Fuculose 1-phosphate <=> Glycerone phosphate. L-Fuculose 1-phosphate <=> Glycerone phosphate + (S)-Lactaldehyde (R02262, EC 4.1.2.17). Catalysed by L-fuculose-phosphate aldolase: fucA.
- L-Fucose <=> L-Fucono-1,5-lactone. L-Fucose + NAD+ <=> L-Fucono-1,5-lactone + NADH + H+ (R08926, EC 1.1.1.122). Catalysed by D-threo-aldose 1-dehydrogenase: MMAD_48680.
- Nitroalkane <=> Nitrite. Ethylnitronate + Oxygen + Reduced FMN <=> Acetaldehyde + Nitrite + FMN + H2O (R00025, EC 1.13.12.16). Catalysed by nitronate monooxygenase: MMAD_28730, MMAD_40750.
- Peptide <=> L-Proline. Peptide + H2O <=> L-Proline + Peptide (R00135, EC 3.4.11.5). Catalysed by proline iminopeptidase: pip (MMAD_13800), MMAD_40940.
- (R)-Malate <=> Pyruvate. (R)-Malate + NAD+ <=> Pyruvate + CO2 + NADH + H+ (R00215, EC 1.1.1.83). Catalysed by tartrate dehydrogenase/decarboxylase / D-malate dehydrogenase: MMAD_35870.
- L-Asparagine <=> L-Aspartate. L-Asparagine + H2O <=> L-Aspartate + Ammonia (R00485, EC 3.5.1.1). Catalysed by L-asparaginase: ansA (MMAD_26670), MMAD_33230.
- Formamide <=> Ammonia. Formamide + H2O <=> Formate + Ammonia (R00524, EC 3.5.1.49). Catalysed by formamidase: MMAD_04640, MMAD_19410.
